One subsystem of 87883.148 (emmamglass/ProbioticsAndWomensHealth), a genome-scale metabolic model of Burkholderia multivorans: 6 reactions and 11 genes.
The model file names no subsystems; reactions are grouped by the subsystem or pathway that their identifiers have in BiGG, VMH, KEGG or MetaCyc, so a group may be only a fragment of its pathway.
Gene identifiers with a prefix, such as svc:STVA_27230, appear to be sequence matches in KEGG and can belong to other species.

- Demethylphosphinothricin + Acetyl-CoA ⇌ N-Adpt + CoA + H+ in the cytosol. acetyl-CoA:demethylphosphinothricin N-acetyltransferase (EC 2.3.1.-, 2.3.1.183), encoded by ag:CAA35093 or svc:STVA_27230.
- N-Adpt + H2O + 3 ATP + 2 L-Alanine ⇌ N-Acetyldemethylphosphinothricin tripeptide + 3 PPi + 3 AMP + 6 H+ in the cytosol. N-acetyldemethylphosphinothricin:L-alanine:L-alanine ligase(AMP-forming), encoded by ag:CAJ14039.
- 3-Phosphonopyruvate + H+ → Phosphonoacetaldehyde + CO2 in the cytosol. 3-phosphonopyruvate carboxy-lyase (EC 4.1.1.82), encoded by bmul:NP80_4147.
- Ciliatine + Pyruvate ⇌ L-Alanine + Phosphonoacetaldehyde in the cytosol. (2-Aminoethyl)phosphonate:pyruvate aminotransferase (EC 2.6.1.37), encoded by bmul:NP80_4146 or bmul:NP80_118 or bmul:NP80_5127 or scd:Spica_1333.
- Fosfonet + H2O → Phosphate + Acetate + H+ in the cytosol. Phosphonoacetate phosphonohydrolase (EC 3.11.1.2), encoded by bmj:BMULJ_00095 or bmul:NP80_5122.
- 3-Phosphonopyruvate → Phosphoenolpyruvate + H+ in the cytosol. Phosphoenolpyruvate 2,3-phosphonomutase (EC 5.4.2.9), encoded by bmul:NP80_4148.

Subsystem: Phosphonate and phosphinate metabolism